Carnitine shuttle (cytosolic) in Homo sapiens
Subsystem of blankName (QuantitativeBiology/ai-hackathon-humangem), a genome-scale metabolic model of Homo sapiens. It holds 57 reactions and 3 genes.

1. Acetyl-CoA:carnitine O-acetyltransferase, EC 2.3.1.21
   CoA + O-acetylcarnitine <-> acetyl-CoA + L-carnitine  (cytosol)
   Genes: CPT1A or CPT1C or CPT1B
   Evidence: PMID 14598172, 2351134, 6361812, 8132483
   Rhea 21136; KEGG R02396; MetaNetX MNXR96926

2. MAR00159, EC 2.3.1.21
   butyryl-CoA + L-carnitine <-> CoA + O-butanoylcarnitine  (cytosol)
   Genes: CPT1A or CPT1C or CPT1B
   Evidence: PMID 12133002, 4475632, 5810070

3. MAR02594, EC 2.3.1.21
   CoA + O-propanoylcarnitine <-> L-carnitine + propanoyl-CoA  (cytosol)
   Genes: CPT1A or CPT1C or CPT1B
   Evidence: PMID 12133002, 4475632, 5810070

4. palmitoyl-CoA:L-carnitine O-palmitoyltransferase, EC 2.3.1.21
   CoA + malonyl-carnitine <-> L-carnitine + malonyl-CoA  (cytosol)
   Genes: CPT1A or CPT1C or CPT1B
   Evidence: PMID 1735445, 1988962, 2355017, 6361812, 7892212
   Rhea 12661; KEGG R01923; MetaNetX MNXR105343, MNXR107232

5. MAR02602, EC 2.3.1.21
   CoA + dodecanoylcarnitine <-> lauroyl-CoA + L-carnitine  (cytosol)
   Genes: CPT1A or CPT1C or CPT1B
   Evidence: PMID 12828998, 9498103, 3955080

6. MAR02605, EC 2.3.1.21
   CoA + tridecanoylcarnitine <-> L-carnitine + tridecanoyl-CoA  (cytosol)
   Genes: CPT1A or CPT1C or CPT1B

7. MAR02608, EC 2.3.1.21
   CoA + tetradecanoylcarnitine <-> L-carnitine + myristoyl-CoA  (cytosol)
   Genes: CPT1A or CPT1C or CPT1B

8. MAR02611, EC 2.3.1.21
   (9E)-tetradecenoyl-CoA + L-carnitine <-> CoA + tetradecenoylcarnitine(5)  (cytosol)
   Genes: CPT1A or CPT1C or CPT1B

9. MAR02614, EC 2.3.1.21
   (7Z)-tetradecenoyl-CoA + L-carnitine <-> CoA + tetradecenoylcarnitine(7)  (cytosol)
   Genes: CPT1A or CPT1C or CPT1B

10. MAR02620, EC 2.3.1.21
   5-tetradecenoyl-CoA + L-carnitine <-> CoA + tetradecenoylcarnitine(9)  (cytosol)
   Genes: CPT1A or CPT1C or CPT1B

11. MAR02623, EC 2.3.1.21
   CoA + pentadecanoylcarnitine <-> L-carnitine + pentadecanoyl-CoA  (cytosol)
   Genes: CPT1A or CPT1C or CPT1B

12. palmitoyl-CoA:L-carnitine O-palmitoyltransferase, EC 2.3.1.21
   CoA + L-palmitoylcarnitine <-> L-carnitine + palmitoyl-CoA  (cytosol)
   Genes: CPT1A or CPT1C or CPT1B
   Evidence: PMID 1735445, 1988962, 2355017, 6361812, 7892212, 14517221, 9691089, 11790793, 14711372, 11356169, 9344464
   Rhea 12661; KEGG R01923; MetaNetX MNXR107232, MNXR96384

13. MAR02633, EC 2.3.1.21
   7-hexadecenoyl-CoA + L-carnitine <-> CoA + hexadecenoylcarnitine(9)  (cytosol)
   Genes: CPT1A or CPT1C or CPT1B

14. palmitoyl-CoA:L-carnitine O-palmitoyltransferase, EC 2.3.1.21
   CoA + palmitoleoyl-carnitine <-> L-carnitine + palmitoleoyl-CoA  (cytosol)
   Genes: CPT1A or CPT1C or CPT1B
   Evidence: PMID 1735445, 1988962, 2355017, 6361812, 7892212
   Rhea 12661; KEGG R01923; MetaNetX MNXR107232

15. MAR02642, EC 2.3.1.21
   CoA + heptadecanoylcarnitine <-> heptadecanoyl-CoA + L-carnitine  (cytosol)
   Genes: CPT1A or CPT1C or CPT1B

16. MAR02648, EC 2.3.1.21
   (10Z)-heptadecenoyl-CoA + L-carnitine <-> CoA + heptadecenoylcarnitine(7)  (cytosol)
   Genes: CPT1A or CPT1C or CPT1B

17. MAR02651, EC 2.3.1.21
   9-heptadecenoyl-CoA + L-carnitine <-> CoA + heptadecenoylcarnitine(8)  (cytosol)
   Genes: CPT1A or CPT1C or CPT1B

18. MAR02654, EC 2.3.1.21
   CoA + stearoylcarnitine <-> L-carnitine + stearoyl-CoA  (cytosol)
   Genes: CPT1A or CPT1C or CPT1B

19. MAR02657, EC 2.3.1.21
   (13Z)-octadecenoyl-CoA + L-carnitine <-> CoA + octadecenoylcarnitine(5)  (cytosol)
   Genes: CPT1A or CPT1C or CPT1B

20. MAR02660, EC 2.3.1.21
   CoA + octadecenoylcarnitine(7) <-> cis-vaccenoyl-CoA + L-carnitine  (cytosol)
   Genes: CPT1A or CPT1C or CPT1B

21. MAR02663, EC 2.3.1.21
   CoA + L-oleoylcarnitine <-> L-carnitine + oleoyl-CoA  (cytosol)
   Genes: CPT1A or CPT1C or CPT1B
   Evidence: PMID 1735445, 1988962, 2355017, 6361812, 7892212

22. MAR02666, EC 2.3.1.21
   (9E)-octadecenoyl-CoA + L-carnitine <-> (9E)-octadecenoylcarnitine + CoA  (cytosol)
   Genes: CPT1A or CPT1C or CPT1B

23. MAR02669, EC 2.3.1.21
   (7Z)-octadecenoyl-CoA + L-carnitine <-> CoA + octadecenoylcarnitine(11)  (cytosol)
   Genes: CPT1A or CPT1C or CPT1B

24. MAR02672, EC 2.3.1.21
   (6Z,9Z)-octadecadienoyl-CoA + L-carnitine <-> (6Z,9Z)-octadecadienoylcarnitine + CoA  (cytosol)
   Genes: CPT1A or CPT1C or CPT1B

25. MAR02675, EC 2.3.1.21
   CoA + nonadecanoylcarnitine <-> L-carnitine + nonadecanoyl-CoA  (cytosol)
   Genes: CPT1A or CPT1C or CPT1B

26. MAR02678, EC 2.3.1.21
   CoA + eicosanoylcarnitine <-> eicosanoyl-CoA + L-carnitine  (cytosol)
   Genes: CPT1A or CPT1C or CPT1B

27. MAR02681, EC 2.3.1.21
   (13Z)-eicosenoyl-CoA + L-carnitine <-> CoA + eicosenoylcarnitine(7)  (cytosol)
   Genes: CPT1A or CPT1C or CPT1B

28. MAR02684, EC 2.3.1.21
   (11Z)-eicosenoyl-CoA + L-carnitine <-> CoA + eicosenoylcarnitine(9)  (cytosol)
   Genes: CPT1A or CPT1C or CPT1B

29. MAR02687, EC 2.3.1.21
   9-eicosenoyl-CoA + L-carnitine <-> CoA + eicosenoylcarnitine(11)  (cytosol)
   Genes: CPT1A or CPT1C or CPT1B

30. MAR02690, EC 2.3.1.21
   (8Z,11Z)-eicosadienoyl-CoA + L-carnitine <-> (8Z,11Z)-eicosadienoylcarnitine + CoA  (cytosol)
   Genes: CPT1A or CPT1C or CPT1B

31. MAR02693, EC 2.3.1.21
   (5Z,8Z,11Z)-eicosatrienoyl-CoA + L-carnitine <-> (5Z,8Z,11Z)-eicosatrienoylcarnitine + CoA  (cytosol)
   Genes: CPT1A or CPT1C or CPT1B

32. MAR02699, EC 2.3.1.21
   CoA + heneicosanoylcarnitine <-> heneicosanoyl-CoA + L-carnitine  (cytosol)
   Genes: CPT1A or CPT1C or CPT1B

33. MAR02702, EC 2.3.1.21
   CoA + docosanoylcarnitine <-> docosanoyl-CoA + L-carnitine  (cytosol)
   Genes: CPT1A or CPT1C or CPT1B

34. MAR02705, EC 2.3.1.21
   (13Z)-docosenoyl-CoA + L-carnitine <-> CoA + docosenoylcarnitine  (cytosol)
   Genes: CPT1A or CPT1C or CPT1B

35. MAR02708, EC 2.3.1.21
   (11Z)-docosenoyl-CoA + L-carnitine <-> CoA + docosenoylcarnitine(11)  (cytosol)
   Genes: CPT1A or CPT1C or CPT1B

36. MAR02711, EC 2.3.1.21
   CoA + octadecatrienoylcarnitine <-> L-carnitine + linolenoyl-CoA  (cytosol)
   Genes: CPT1A or CPT1C or CPT1B

37. MAR02714, EC 2.3.1.21
   (6Z,9Z,12Z,15Z)-octadecatetraenoyl-CoA + L-carnitine <-> (6Z,9Z,12Z,15Z)-octadecatetraenoylcarnitine + CoA  (cytosol)
   Genes: CPT1A or CPT1C or CPT1B

38. MAR02717, EC 2.3.1.21
   (8Z,11Z,14Z,17Z)-eicosatetraenoyl-CoA + L-carnitine <-> (8Z,11Z,14Z,17Z)-eicosatetraenoylcarnitine + CoA  (cytosol)
   Genes: CPT1A or CPT1C or CPT1B

39. MAR02720, EC 2.3.1.21
   (5Z,8Z,11Z,14Z,17Z)-eicosapentaenoyl-CoA + L-carnitine <-> (5Z,8Z,11Z,14Z,17Z)-eicosapentaenoylcarnitine + CoA  (cytosol)
   Genes: CPT1A or CPT1C or CPT1B

40. MAR02726, EC 2.3.1.21
   (7Z,10Z,13Z,16Z,19Z)-docosapentaenoyl-CoA + L-carnitine <-> (7Z,10Z,13Z,16Z,19Z)-docosapentaenoylcarnitine + CoA  (cytosol)
   Genes: CPT1A or CPT1C or CPT1B

41. MAR02730, EC 2.3.1.21
   (4Z,7Z,10Z,13Z,16Z,19Z)-docosahexaenoyl-CoA + L-carnitine <-> CoA + docosahexaenoylcarnitine  (cytosol)
   Genes: CPT1A or CPT1C or CPT1B

42. MAR02733, EC 2.3.1.21
   (11Z,14Z,17Z)-eicosatrienoyl-CoA + L-carnitine <-> (11Z,14Z,17Z)-eicosatrienoylcarnitine + CoA  (cytosol)
   Genes: CPT1A or CPT1C or CPT1B

43. MAR02736, EC 2.3.1.21
   13,16,19-docosatrienoyl-CoA + L-carnitine <-> 13,16,19-docosatrienoylcarnitine + CoA  (cytosol)
   Genes: CPT1A or CPT1C or CPT1B

44. MAR02739, EC 2.3.1.21
   10,13,16,19-docosatetraenoyl-CoA + L-carnitine <-> 10,13,16,19-docosatetraenoylcarnitine + CoA  (cytosol)
   Genes: CPT1A or CPT1C or CPT1B

45. palmitoyl-CoA:L-carnitine O-palmitoyltransferase, EC 2.3.1.21
   CoA + linoleic-carnitine <-> L-carnitine + linoleoyl-CoA  (cytosol)
   Genes: CPT1A or CPT1C or CPT1B
   Evidence: PMID 1735445, 1988962, 2355017, 6361812, 7892212
   Rhea 12661; KEGG R01923; MetaNetX MNXR107232

46. MAR02746, EC 2.3.1.21
   CoA + gamma-linolenoylcarnitine <-> gamma-linolenoyl-CoA + L-carnitine  (cytosol)
   Genes: CPT1A or CPT1C or CPT1B

47. MAR02752, EC 2.3.1.21
   CoA + eicosatrienoylcarnitine <-> dihomo-gamma-linolenoyl-CoA + L-carnitine  (cytosol)
   Genes: CPT1A or CPT1C or CPT1B

48. palmitoyl-CoA:L-carnitine O-palmitoyltransferase, EC 2.3.1.21
   arachidonyl-carnitine + CoA <-> arachidonyl-CoA + L-carnitine  (cytosol)
   Genes: CPT1A or CPT1C or CPT1B
   Evidence: PMID 1735445, 1988962, 2355017, 6361812, 7892212
   Rhea 12661; KEGG R01923; MetaNetX MNXR107232, MNXR96400

49. MAR02759, EC 2.3.1.21
   (7Z,10Z,13Z,16Z)-docosatetraenoyl-CoA + L-carnitine <-> CoA + ocosatetraenoylcarnitine  (cytosol)
   Genes: CPT1A or CPT1C or CPT1B

50. MAR02762, EC 2.3.1.21
   (4Z,7Z,10Z,13Z,16Z)-docosapentaenoyl-CoA + L-carnitine <-> (4Z,7Z,10Z,13Z,16Z)-docosapentaenoylcarnitine + CoA  (cytosol)
   Genes: CPT1A or CPT1C or CPT1B

51. MAR02768, EC 2.3.1.21
   (11Z,14Z)-eicosadienoyl-CoA + L-carnitine <-> CoA + eicosadienoylcarnitine  (cytosol)
   Genes: CPT1A or CPT1C or CPT1B

52. MAR02771, EC 2.3.1.21
   (13Z,16Z)-docosadienoyl-CoA + L-carnitine <-> (13Z,16Z)-docosadienoylcarnitine + CoA + H+  (cytosol)
   Genes: CPT1A or CPT1C or CPT1B

53. MAR02774, EC 2.3.1.21
   10,13,16-docosatrienoyl-CoA + L-carnitine <-> 10,13,16-docosatrienoylcarnitine + CoA  (cytosol)
   Genes: CPT1A or CPT1C or CPT1B

54. MAR02877, EC 2.3.1.21
   12,15,18,21-tetracosatetraenoyl-CoA + L-carnitine <-> 12,15,18,21-tetracosatetraenoylcarnitine + CoA  (cytosol)
   Genes: CPT1A or CPT1C or CPT1B

55. Octanoyl-CoA:L-carnitine O-octanoyltransferase, EC 2.3.1.21
   CoA + L-octanoylcarnitine <-> L-carnitine + octanoyl-CoA  (cytosol)
   Genes: CPT1A or CPT1C or CPT1B
   Evidence: PMID 1735445, 1988962, 2355017, 6361812, 7892212
   Rhea 17177; KEGG R03779

56. MAR03521
   4(R),8-dimethyl-nonanoyl-CoA + L-carnitine <-> 4,8-dimethylnonanoylcarnitine + CoA  (cytosol)
   MetaNetX MNXR96377

57. MAR08419
   2(S),6-dimethyl-heptanoyl-CoA + L-carnitine <-> 2,6-dimethylheptanoyl-carnitine + CoA  (cytosol)
   MetaNetX MNXR97521

Genes: CPT1A, CPT1C, CPT1B